Path2Models BMID000000141612: Butanoate metabolism
Organism: Sulfolobus solfataricus (strain ATCC 35092 / DSM 1617 / JCM 11322 / P2)
20 reactions and 65 genes.
The model assigns no subsystems; reactions are grouped by the KEGG pathway of their KEGG reaction, so a group may be only a fragment of its pathway. Arrows are two-way because the pipeline did not curate directions.

reaction | equation | compartment | EC | gene rule | PMID
acetyl-CoA:acetoacetyl-CoA C-acetyltransferase (thioester-hydrolysing, carboxymethyl-forming) | H(+) + CoA + (3S)-3-hydroxy-3-methylglutaryl-CoA(5-) ⇌ acetoacetyl-CoA(4-) + H2O + acetyl-CoA(4-) | intracellular | 2.3.3.10, 4.1.3.5 | SSO_RS02685 | -
Acetyl-CoA:acetyl-CoA C-acetyltransferase | CoA + acetoacetyl-CoA(4-) ⇌ 2 acetyl-CoA(4-) | intracellular | 2.3.1.16, 2.3.1.9 | SSO_RS10050 or SSO_RS10055 or SSO_RS11560 or SSO_RS12130 or SSO_RS12740 or SSO_RS13945 | -
pyruvate:ferredoxin 2-oxidoreductase (CoA-acetylating) | H(+) + CO(2) + reduced ferredoxin + acetyl-CoA(4-) ⇌ CoA + oxidized ferredoxin + pyruvate | intracellular | 1.2.7.-, 1.2.7.1 | SSO_RS13365 or SSO_RS05940 or SSO_RS05945 or SSO_RS05955 or SSO_RS10390 or SSO_RS10395 or SSO_RS10400 or porB or SSO_RS13360 or SSO_RS13370 or SSO_RS05950 or SSO_RS05555 or SSO_RS06695 or SSO_RS06700 or SSO_RS07435 or SSO_RS07440 or SSO_RS07445 or SSO1529 or SSO1530 or SSO_RS07585 or SSO_RS12420 or MetaCyc_GCH2_1139_MONOMER or MetaCyc_GCH2_1140_MONOMER or MetaCyc_GCH2_1141_MONOMER or MetaCyc_GCH2_1992_MONOMER or MetaCyc_GCH2_1993_MONOMER or MetaCyc_GCH2_1994_MONOMER or MetaCyc_GCH2_2552_MONOMER or MetaCyc_GCH2_2553_MONOMER or MetaCyc_GCH2_2554_MONOMER or MetaCyc_GCH2_2555_MONOMER | -
pyruvate:pyruvate acetaldehydetransferase (decarboxylating) | H(+) + 2 pyruvate ⇌ CO(2) + 2-acetyllactate | intracellular | 2.2.1.6, 4.1.3.18 | SSO_RS02930 or MetaCyc_GCH2_157_MONOMER or MetaCyc_GCH2_2569_MONOMER or MetaCyc_GCH2_554_MONOMER or MetaCyc_GCH2_2995_MONOMER | -
4-aminobutyrate transaminase (pyruvate dependent) | 4-oxobutanoate + L-alanine zwitterion ⇌ 4-aminobutanoate + pyruvate | intracellular | 2.6.1.-, 2.6.1.96 | SSO_RS13210 or SSO_RS15555 | -
4-aminobutanoate:2-oxoglutarate aminotransferase | 4-oxobutanoate + L-glutamate ⇌ 4-aminobutanoate + 2-oxoglutarate | intracellular | 2.6.1.19 | SSO_RS13210 or SSO_RS15555 or MetaCyc_GCH2_2524_MONOMER or MetaCyc_GCH2_2996_MONOMER | -
Acetyl-CoA:formate C-acetyltransferase | CoA + pyruvate ⇌ acetyl-CoA(4-) + formate | intracellular | 1.97.1.4, 2.3.1.54 | SSO_RS13365 or SSO_RS05555 or SSO_RS05940 or SSO_RS05945 or SSO_RS05955 or SSO_RS06695 or SSO_RS06700 or SSO_RS07435 or SSO_RS07440 or SSO_RS07445 or SSO1529 or SSO1530 or SSO_RS07585 or SSO_RS10390 or SSO_RS10395 or SSO_RS10400 or SSO_RS12420 or porB or SSO_RS13360 or SSO_RS13370 or SSO_RS05950 | -
(E)-Glutaconate CoA-transferase | H(+) + 2-hydroxyglutarate(2-) + acetyl-CoA(4-) ⇌ acetate + 2-Hydroxyglutaryl-CoA | intracellular | 2.8.3.12 | SSO_RS05375 or SSO_RS05380 | -
Butanoyl-CoA:acetate CoA-transferase | acetyl-CoA(4-) + butyrate ⇌ butanoyl-CoA + acetate | intracellular | 2.8.3.8 | - | -
(S)-3-Hydroxybutanoyl-CoA:NADP+ oxidoreductase | H(+) + acetoacetyl-CoA(4-) + NADPH ⇌ (S)-3-hydroxybutanoyl-CoA(4-) + NADP(+) | intracellular | 1.1.1.157, 1.1.1.35 | SSO_RS13935 or SSO_RS14555 or SSO_RS12200 | -
(S)-3-Hydroxybutanoyl-CoA hydro-lyase | H2O + crotonoyl-CoA(4-) ⇌ (S)-3-hydroxybutanoyl-CoA(4-) | intracellular | 4.2.1.-, 4.2.1.116, 4.2.1.17, 4.2.1.55 | SSO_RS12200 or MetaCyc_GCH2_2331_MONOMER | -
(S)-3-Hydroxybutanoyl-CoA:NAD+ oxidoreductase | H(+) + NADH(2-) + acetoacetyl-CoA(4-) ⇌ (S)-3-hydroxybutanoyl-CoA(4-) + NAD(+) | intracellular | 1.1.1.157, 1.1.1.211, 1.1.1.35 | SSO_RS12200 or SSO_RS13935 or SSO_RS14555 | -
R03544 | H(+) + NADH(2-) + butanal ⇌ butan-1-ol + NAD(+) | intracellular | 1.1.1.- | - | -
succinate-semialdehyde:NADP+ oxidoreductase (CoA-acylating) | H(+) + NADPH + succinyl-CoA(5-) ⇌ CoA + 4-oxobutanoate + NADP(+) | intracellular | 1.2.1.76 | SSO_RS07900 | -
R09281 | H(+) + 4-oxobutanoate + NADPH ⇌ NADP(+) + 4-hydroxybutyrate | intracellular | 1.1.1.-, 1.1.1.19, 1.1.1.n11, 1.2.1.- | SSO_RS02365 or MetaCyc_GCH2_2321_MONOMER | -
Vinylacetyl-CoA delta3-delta2-isomerase | crotonoyl-CoA(4-) ⇌ vinylacetyl-CoA(4-) | intracellular | 5.3.3.3 | SSO_RS13270 or MetaCyc_GCH2_2535_MONOMER | -
4-hydroxybutanoyl-CoA hydro-lyase | H2O + vinylacetyl-CoA(4-) ⇌ 4-hydroxybutyryl-CoA(4-) | intracellular | 4.2.1.120 | SSO_RS13270 or MetaCyc_GCH2_2323_MONOMER or MetaCyc_GCH2_2535_MONOMER | -
Succinate:ubiquinone oxidoreductase | succinate(2-) + Ubiquinone ⇌ Ubiquinol + fumarate(2-) | intracellular | 1.3.5.1 | SSO_RS11470 or SSO_RS11475 or SSO_RS11480 | -
Maleate cis-trans-isomerase | fumarate(2-) ⇌ maleate(2-) | intracellular | 5.2.1.1 | SSO_RS14265 or MetaCyc_GCH2_2730_MONOMER | -
(3R)-3-Hydroxybutanoyl-CoA hydro-lyase | H2O + crotonoyl-CoA(4-) ⇌ (R)-3-hydroxybutanoyl-CoA(4-) | intracellular | 1.1.1.36, 4.2.1.55 | MetaCyc_GCH2_621_MONOMER | -